Pathway: Metabolic pathways - Leminorella richardii (part 2 of 8)
KEGG pathway lri01100
Organism: Leminorella richardii (Prokaryotes > Bacteria > Enterobacteria > Leminorella)
Genes are placed on KEGG's reference pathway by orthology. The organism may not use every step.

Histidine biosynthesis, PRPP => histidine (module M00026, complete in this genome):
5) N-(5'-Phospho-D-1'-ribulosylformimino)-5-amino-1-(5''-phospho-D-ribosyl)-4-imidazolecarboxamide <=> D-erythro-1-(Imidazol-4-yl)glycerol 3-phosphate. N-(5'-Phospho-D-1'-ribulosylformimino)-5-amino-1-(5''-phospho-D-ribosyl)-4-imidazolecarboxamide + L-Glutamine <=> D-erythro-1-(Imidazol-4-yl)glycerol 3-phosphate + 1-(5'-Phosphoribosyl)-5-amino-4-imidazolecarboxamide + L-Glutamate (R04558, EC 4.3.2.10). Catalysed by imidazole glycerol-phosphate synthase subunit HisF: hisF (NCTC12151_01565); imidazole glycerol-phosphate synthase subunit HisH: hisH (NCTC12151_01567).
6) D-erythro-1-(Imidazol-4-yl)glycerol 3-phosphate <=> 3-(Imidazol-4-yl)-2-oxopropyl phosphate. D-erythro-1-(Imidazol-4-yl)glycerol 3-phosphate <=> 3-(Imidazol-4-yl)-2-oxopropyl phosphate + H2O (R03457, EC 4.2.1.19). Catalysed by imidazoleglycerol-phosphate dehydratase / histidinol-phosphatase: hisB (NCTC12151_01568).
7) 3-(Imidazol-4-yl)-2-oxopropyl phosphate <=> L-Histidinol phosphate. L-Histidinol phosphate + 2-Oxoglutarate <=> 3-(Imidazol-4-yl)-2-oxopropyl phosphate + L-Glutamate (R03243, EC 2.6.1.9). Catalysed by histidinol-phosphate aminotransferase: hisC2 (NCTC12151_01072), hisC (NCTC12151_01569).
8) L-Histidinol phosphate <=> L-Histidinol. L-Histidinol phosphate + H2O <=> L-Histidinol + Orthophosphate (R03013, EC 3.1.3.15). Catalysed by imidazoleglycerol-phosphate dehydratase / histidinol-phosphatase: hisB.
9) L-Histidinol <=> L-Histidinal. L-Histidinol + NAD+ <=> L-Histidinal + NADH + H+ (R03012, EC 1.1.1.23). Catalysed by histidinol dehydrogenase: hisD (NCTC12151_01570).
10) L-Histidinal <=> L-Histidine. L-Histidinal + H2O + NAD+ <=> L-Histidine + NADH + H+ (R01163, EC 1.1.1.23). Catalysed by histidinol dehydrogenase: hisD.

KDO2-lipid A biosynthesis, Raetz pathway, LpxL-LpxM type (module M00060, complete in this genome):
1) UDP-N-acetyl-alpha-D-glucosamine <=> UDP-3-O-(3-hydroxytetradecanoyl)-N-acetylglucosamine. (3R)-3-Hydroxytetradecanoyl-[acyl-carrier protein] + UDP-N-acetyl-alpha-D-glucosamine <=> Acyl-carrier protein + UDP-3-O-(3-hydroxytetradecanoyl)-N-acetylglucosamine (R04567, EC 2.3.1.129). Catalysed by UDP-N-acetylglucosamine acyltransferase: lpxA (NCTC12151_00727).
2) UDP-3-O-(3-hydroxytetradecanoyl)-N-acetylglucosamine <=> UDP-3-O-(3-hydroxytetradecanoyl)-D-glucosamine. UDP-3-O-(3-hydroxytetradecanoyl)-N-acetylglucosamine + H2O <=> UDP-3-O-(3-hydroxytetradecanoyl)-D-glucosamine + Acetate (R04587, EC 3.5.1.108). Catalysed by UDP-3-O-[3-hydroxymyristoyl] N-acetylglucosamine deacetylase: lpxC (NCTC12151_02606).
3) UDP-3-O-(3-hydroxytetradecanoyl)-D-glucosamine <=> UDP-2,3-bis(3-hydroxytetradecanoyl)glucosamine. UDP-3-O-(3-hydroxytetradecanoyl)-D-glucosamine + (3R)-3-Hydroxytetradecanoyl-[acyl-carrier protein] <=> UDP-2,3-bis(3-hydroxytetradecanoyl)glucosamine + Acyl-carrier protein (R04550, EC 2.3.1.191). Catalysed by UDP-3-O-[3-hydroxymyristoyl] glucosamine N-acyltransferase: lpxD (NCTC12151_00725).
4) UDP-2,3-bis(3-hydroxytetradecanoyl)glucosamine <=> Lipid X. UDP-2,3-bis(3-hydroxytetradecanoyl)glucosamine + H2O <=> UMP + Lipid X (R04549, EC 3.6.1.54). Catalysed by UDP-2,3-diacylglucosamine hydrolase: lpxH (NCTC12151_02294).
5) UDP-2,3-bis(3-hydroxytetradecanoyl)glucosamine + Lipid X <=> Lipid A disaccharide. UDP-2,3-bis(3-hydroxytetradecanoyl)glucosamine + Lipid X <=> UDP + Lipid A disaccharide (R04606, EC 2.4.1.182). Catalysed by lipid-A-disaccharide synthase: lpxB (NCTC12151_00728).
6) Lipid A disaccharide <=> 2,3,2'3'-Tetrakis(3-hydroxytetradecanoyl)-D-glucosaminyl-1,6-beta-D-glucosamine 1,4'-bisphosphate. ATP + Lipid A disaccharide <=> ADP + 2,3,2'3'-Tetrakis(3-hydroxytetradecanoyl)-D-glucosaminyl-1,6-beta-D-glucosamine 1,4'-bisphosphate (R04657, EC 2.7.1.130). Catalysed by tetraacyldisaccharide 4'-kinase: lpxK (NCTC12151_01426).
7) 2,3,2'3'-Tetrakis(3-hydroxytetradecanoyl)-D-glucosaminyl-1,6-beta-D-glucosamine 1,4'-bisphosphate <=> 3-Deoxy-D-manno-octulosonyl-lipid IV(A). 2,3,2'3'-Tetrakis(3-hydroxytetradecanoyl)-D-glucosaminyl-1,6-beta-D-glucosamine 1,4'-bisphosphate + CMP-3-deoxy-D-manno-octulosonate <=> 3-Deoxy-D-manno-octulosonyl-lipid IV(A) + CMP (R04658, EC 2.4.99.12). Catalysed by 3-deoxy-D-manno-octulosonic-acid transferase: waaA (NCTC12151_00142).
8) 3-Deoxy-D-manno-octulosonyl-lipid IV(A) <=> KDO2-lipid IVA. 3-Deoxy-D-manno-octulosonyl-lipid IV(A) + CMP-3-deoxy-D-manno-octulosonate <=> KDO2-lipid IVA + CMP (R05074, EC 2.4.99.13). Catalysed by 3-deoxy-D-manno-octulosonic-acid transferase: waaA.
9) KDO2-lipid IVA <=> Lauroyl-KDO2-lipid IV(A). Dodecanoyl-[acyl-carrier protein] + KDO2-lipid IVA <=> Lauroyl-KDO2-lipid IV(A) + Acyl-carrier protein (R05146, EC 2.3.1.241). Catalysed by Kdo2-lipid IVA lauroyltransferase/acyltransferase: htrB_1 (NCTC12151_01889), htrB_2 (NCTC12151_02773).
10) Lauroyl-KDO2-lipid IV(A) <=> KDO2-lipid A. Tetradecanoyl-[acp] + Lauroyl-KDO2-lipid IV(A) <=> KDO2-lipid A + Acyl-carrier protein (R05075, EC 2.3.1.243). Catalysed by lauroyl-Kdo2-lipid IVA myristoyltransferase: msbB (NCTC12151_01984).

Lysine biosynthesis, succinyl-DAP pathway, aspartate => lysine (module M00016, complete in this genome):
1) L-Aspartate <=> 4-Phospho-L-aspartate. ATP + L-Aspartate <=> ADP + 4-Phospho-L-aspartate (R00480, EC 2.7.2.4). Catalysed by aspartate kinase: lysC (NCTC12151_00430); bifunctional aspartokinase / homoserine dehydrogenase 1: thrA (NCTC12151_02686); bifunctional aspartokinase / homoserine dehydrogenase 2: metL (NCTC12151_00109).
2) 4-Phospho-L-aspartate <=> L-Aspartate 4-semialdehyde. L-Aspartate 4-semialdehyde + Orthophosphate + NADP+ <=> 4-Phospho-L-aspartate + NADPH + H+ (R02291, EC 1.2.1.11). Catalysed by aspartate-semialdehyde dehydrogenase: asd (NCTC12151_00206).
3) L-Aspartate 4-semialdehyde <=> (2S,4S)-4-Hydroxy-2,3,4,5-tetrahydrodipicolinate. L-Aspartate 4-semialdehyde + Pyruvate <=> (2S,4S)-4-Hydroxy-2,3,4,5-tetrahydrodipicolinate + H2O (R10147, EC 4.3.3.7). Catalysed by 4-hydroxy-tetrahydrodipicolinate synthase: dapA_1 (NCTC12151_00982), dapA_2 (NCTC12151_02025), dapA_3 (NCTC12151_03444).
4) (2S,4S)-4-Hydroxy-2,3,4,5-tetrahydrodipicolinate <=> 2,3,4,5-Tetrahydrodipicolinate. 2,3,4,5-Tetrahydrodipicolinate + NAD+ + H2O <=> (2S,4S)-4-Hydroxy-2,3,4,5-tetrahydrodipicolinate + NADH + H+ (R04198, EC 1.17.1.8). Catalysed by 4-hydroxy-tetrahydrodipicolinate reductase: dapB (NCTC12151_02658). Alternatively: 2,3,4,5-Tetrahydrodipicolinate + NADP+ + H2O <=> (2S,4S)-4-Hydroxy-2,3,4,5-tetrahydrodipicolinate + NADPH + H+ (R04199, EC 1.17.1.8). Catalysed by 4-hydroxy-tetrahydrodipicolinate reductase: dapB.
5) 2,3,4,5-Tetrahydrodipicolinate <=> N-Succinyl-2-L-amino-6-oxoheptanedioate. Succinyl-CoA + 2,3,4,5-Tetrahydrodipicolinate + H2O <=> CoA + N-Succinyl-2-L-amino-6-oxoheptanedioate (R04365, EC 2.3.1.117). Catalysed by 2,3,4,5-tetrahydropyridine-2,6-dicarboxylate N-succinyltransferase: dapD (NCTC12151_00707).
6) N-Succinyl-2-L-amino-6-oxoheptanedioate <=> N-Succinyl-LL-2,6-diaminoheptanedioate. N-Succinyl-LL-2,6-diaminoheptanedioate + 2-Oxoglutarate <=> N-Succinyl-2-L-amino-6-oxoheptanedioate + L-Glutamate (R04475, EC 2.6.1.17). Catalysed by acetylornithine/N-succinyldiaminopimelate aminotransferase: argD (NCTC12151_00331).
7) N-Succinyl-LL-2,6-diaminoheptanedioate <=> LL-2,6-Diaminoheptanedioate. N-Succinyl-LL-2,6-diaminoheptanedioate + H2O <=> Succinate + LL-2,6-Diaminoheptanedioate (R02734, EC 3.5.1.18). Catalysed by succinyl-diaminopimelate desuccinylase: dapE (NCTC12151_00992).
8) LL-2,6-Diaminoheptanedioate <=> meso-2,6-Diaminoheptanedioate (R02735, EC 5.1.1.7). Catalysed by diaminopimelate epimerase: dapF (NCTC12151_03564).
9) meso-2,6-Diaminoheptanedioate <=> L-Lysine. meso-2,6-Diaminoheptanedioate <=> L-Lysine + CO2 (R00451, EC 4.1.1.20). Catalysed by diaminopimelate decarboxylase: lysA (NCTC12151_03565).

Methionine biosynthesis, aspartate => homoserine => methionine (module M00017, complete in this genome):
1) L-Aspartate <=> 4-Phospho-L-aspartate. Reaction R00480 (lysC, thrA, metL), as in step 1 of module M00016.
2) 4-Phospho-L-aspartate <=> L-Aspartate 4-semialdehyde. Reaction R02291 (asd), as in step 2 of module M00016.
3) L-Aspartate 4-semialdehyde <=> L-Homoserine. L-Homoserine + NAD+ <=> L-Aspartate 4-semialdehyde + NADH + H+ (R01773, EC 1.1.1.3). Catalysed by bifunctional aspartokinase / homoserine dehydrogenase 1: thrA; bifunctional aspartokinase / homoserine dehydrogenase 2: metL. Alternatively: L-Homoserine + NADP+ <=> L-Aspartate 4-semialdehyde + NADPH + H+ (R01775, EC 1.1.1.3). Catalysed by bifunctional aspartokinase / homoserine dehydrogenase 1: thrA; bifunctional aspartokinase / homoserine dehydrogenase 2: metL.
4) L-Homoserine <=> O-Succinyl-L-homoserine. Succinyl-CoA + L-Homoserine <=> CoA + O-Succinyl-L-homoserine (R01777, EC 2.3.1.46). Catalysed by homoserine O-succinyltransferase/O-acetyltransferase: metA (NCTC12151_00426).
5) O-Succinyl-L-homoserine <=> L-Cystathionine. O-Succinyl-L-homoserine + L-Cysteine <=> L-Cystathionine + Succinate (R03260, EC 2.5.1.48). Catalysed by cystathionine gamma-synthase: metB (NCTC12151_00108).
6) From the product of step 3: L-Homoserine <=> O-Phospho-L-homoserine. ATP + L-Homoserine <=> ADP + O-Phospho-L-homoserine (R01771, EC 2.7.1.39). Catalysed by homoserine kinase: thrB (NCTC12151_02685).
7) O-Phospho-L-homoserine <=> L-Cystathionine. Reaction R13363. No gene is listed for this step.
8) L-Cystathionine <=> L-Homocysteine. L-Cystathionine + H2O <=> L-Homocysteine + Ammonia + Pyruvate (R01286, EC 4.4.1.13). Catalysed by cysteine-S-conjugate beta-lyase: metC_1 (NCTC12151_00083), metC_2 (NCTC12151_01248); cysteine-S-conjugate beta-lyase: patB (NCTC12151_02014).
9) L-Homocysteine <=> L-Methionine. 5-Methyltetrahydrofolate + L-Homocysteine <=> Tetrahydrofolate + L-Methionine (R00946, EC 2.1.1.13). Catalysed by 5-methyltetrahydrofolate--homocysteine methyltransferase: metH (NCTC12151_00427). Alternatively: 5-Methyltetrahydropteroyltri-L-glutamate + L-Homocysteine <=> Tetrahydropteroyltri-L-glutamate + L-Methionine (R04405, EC 2.1.1.14). Catalysed by 5-methyltetrahydropteroyltriglutamate--homocysteine methyltransferase: metE (NCTC12151_03544).

Heme biosynthesis, plants and bacteria, glutamate => heme (module M00121, complete in this genome):
1) L-Glutamate <=> L-Glutamyl-tRNA(Glu). tRNA(Glu) + L-Glutamate + ATP <=> L-Glutamyl-tRNA(Glu) + Diphosphate + AMP (R05578, EC 6.1.1.17). Catalysed by glutamyl-tRNA synthetase: gltX (NCTC12151_01044).
2) L-Glutamyl-tRNA(Glu) <=> (S)-4-Amino-5-oxopentanoate. L-Glutamyl-tRNA(Glu) + NADPH + H+ <=> (S)-4-Amino-5-oxopentanoate + tRNA(Glu) + NADP+ (R04109, EC 1.2.1.70). Catalysed by glutamyl-tRNA reductase: hemA (NCTC12151_02040).
3) (S)-4-Amino-5-oxopentanoate <=> 5-Aminolevulinate. 5-Aminolevulinate <=> (S)-4-Amino-5-oxopentanoate (R02272, EC 5.4.3.8). Catalysed by glutamate-1-semialdehyde 2,1-aminomutase: hemL (NCTC12151_02576).
4) 5-Aminolevulinate <=> Porphobilinogen. 2 5-Aminolevulinate <=> Porphobilinogen + 2 H2O (R00036, EC 4.2.1.24). Catalysed by porphobilinogen synthase: hemB (NCTC12151_00200).
5) Porphobilinogen <=> Hydroxymethylbilane. 4 Porphobilinogen + H2O <=> Hydroxymethylbilane + 4 Ammonia (R00084, EC 2.5.1.61). Catalysed by hydroxymethylbilane synthase: hemC (NCTC12151_03570).
6) Hydroxymethylbilane <=> Uroporphyrinogen III. Hydroxymethylbilane <=> Uroporphyrinogen III + H2O (R03165, EC 4.2.1.75). Catalysed by uroporphyrinogen-III synthase: NCTC12151_03571.
7) Uroporphyrinogen III <=> Coproporphyrinogen III. Uroporphyrinogen III <=> Coproporphyrinogen III + 4 CO2 (R03197, EC 4.1.1.37). Catalysed by uroporphyrinogen decarboxylase: hemE (NCTC12151_00415).
8) Coproporphyrinogen III <=> Protoporphyrinogen IX. Coproporphyrinogen III + 2 S-Adenosyl-L-methionine <=> Protoporphyrinogen IX + 2 CO2 + 2 L-Methionine + 2 5'-Deoxyadenosine (R06895, EC 1.3.98.3). Catalysed by oxygen-independent coproporphyrinogen III oxidase: hemN_1 (NCTC12151_00038).
9) Protoporphyrinogen IX <=> Protoporphyrin. Protoporphyrinogen IX + 3 Quinone <=> Protoporphyrin + 3 Hydroquinone (R09489, EC 1.3.5.3). Catalysed by menaquinone-dependent protoporphyrinogen oxidase: hemG (NCTC12151_03540).
10) Protoporphyrin <=> Heme. Protoporphyrin + Fe2+ <=> Heme + 2 H+ (R00310, EC 4.98.1.1). Catalysed by protoporphyrin/coproporphyrin ferrochelatase: hemH (NCTC12151_01196).

Riboflavin biosynthesis, plants and bacteria, GTP => riboflavin/FMN/FAD (module M00125, complete in this genome):
1) GTP <=> 2,5-Diamino-6-(5-phospho-D-ribosylamino)pyrimidin-4(3H)-one. GTP + 4 H2O <=> Formate + 2,5-Diamino-6-(5-phospho-D-ribosylamino)pyrimidin-4(3H)-one + 2 Orthophosphate (R00425, EC 3.5.4.25). Catalysed by GTP cyclohydrolase II: ribA (NCTC12151_01672).
2) 2,5-Diamino-6-(5-phospho-D-ribosylamino)pyrimidin-4(3H)-one <=> 5-Amino-6-(5'-phosphoribosylamino)uracil. 2,5-Diamino-6-(5-phospho-D-ribosylamino)pyrimidin-4(3H)-one + H2O <=> 5-Amino-6-(5'-phosphoribosylamino)uracil + Ammonia (R03459, EC 3.5.4.26). Catalysed by diaminohydroxyphosphoribosylaminopyrimidine deaminase / 5-amino-6-(5-phosphoribosylamino)uracil reductase: ribD (NCTC12151_02365).
3) 5-Amino-6-(5'-phosphoribosylamino)uracil <=> 5-Amino-6-(5'-phospho-D-ribitylamino)uracil. 5-Amino-6-(5'-phospho-D-ribitylamino)uracil + NADP+ <=> 5-Amino-6-(5'-phosphoribosylamino)uracil + NADPH + H+ (R03458, EC 1.1.1.193). Catalysed by diaminohydroxyphosphoribosylaminopyrimidine deaminase / 5-amino-6-(5-phosphoribosylamino)uracil reductase: ribD.
4) 5-Amino-6-(5'-phospho-D-ribitylamino)uracil <=> 5-Amino-6-(1-D-ribitylamino)uracil. 5-Amino-6-(5'-phospho-D-ribitylamino)uracil + H2O <=> 5-Amino-6-(1-D-ribitylamino)uracil + Orthophosphate (R07280, EC 3.1.3.104). Catalysed by FMN hydrolase / 5-amino-6-(5-phospho-D-ribitylamino)uracil phosphatase: yfnB (NCTC12151_03561).
5) New starting compound: D-Ribulose 5-phosphate <=> L-3,4-Dihydroxybutan-2-one 4-phosphate. D-Ribulose 5-phosphate <=> L-3,4-Dihydroxybutan-2-one 4-phosphate + Formate (R07281, EC 4.1.99.12). Catalysed by 3,4-dihydroxy 2-butanone 4-phosphate synthase: ribB (NCTC12151_02767).
6) 5-Amino-6-(1-D-ribitylamino)uracil + L-3,4-Dihydroxybutan-2-one 4-phosphate <=> 6,7-Dimethyl-8-(D-ribityl)lumazine. 5-Amino-6-(1-D-ribitylamino)uracil + L-3,4-Dihydroxybutan-2-one 4-phosphate <=> 6,7-Dimethyl-8-(D-ribityl)lumazine + 2 H2O + Orthophosphate (R04457, EC 2.5.1.78). Catalysed by 6,7-dimethyl-8-ribityllumazine synthase: ribH (NCTC12151_02364).
7) 6,7-Dimethyl-8-(D-ribityl)lumazine <=> Riboflavin. 2 6,7-Dimethyl-8-(D-ribityl)lumazine <=> Riboflavin + 5-Amino-6-(1-D-ribitylamino)uracil (R00066, EC 2.5.1.9). Catalysed by riboflavin synthase: ribE (NCTC12151_01856).
8) Riboflavin <=> FMN. ATP + Riboflavin <=> ADP + FMN (R00549, EC 2.7.1.26). Catalysed by riboflavin kinase / FMN adenylyltransferase: ribF (NCTC12151_02662).
9) FMN <=> FAD. ATP + FMN <=> Diphosphate + FAD (R00161, EC 2.7.7.2). Catalysed by riboflavin kinase / FMN adenylyltransferase: ribF.

Menaquinone biosynthesis, chorismate (+ polyprenyl-PP) => menaquinol (module M00116, complete in this genome):
1) Chorismate <=> Isochorismate (R01717, EC 5.4.4.2). Catalysed by menaquinone-specific isochorismate synthase: menF (NCTC12151_01265).
2) Isochorismate <=> 2-Succinyl-5-enolpyruvyl-6-hydroxy-3-cyclohexene-1-carboxylate. Isochorismate + 2-Oxoglutarate <=> 2-Succinyl-5-enolpyruvyl-6-hydroxy-3-cyclohexene-1-carboxylate + CO2 (R08165, EC 2.2.1.9). Catalysed by 2-succinyl-5-enolpyruvyl-6-hydroxy-3-cyclohexene-1-carboxylate synthase: menD (NCTC12151_01275).
3) 2-Succinyl-5-enolpyruvyl-6-hydroxy-3-cyclohexene-1-carboxylate <=> (1R,6R)-6-Hydroxy-2-succinylcyclohexa-2,4-diene-1-carboxylate. 2-Succinyl-5-enolpyruvyl-6-hydroxy-3-cyclohexene-1-carboxylate <=> (1R,6R)-6-Hydroxy-2-succinylcyclohexa-2,4-diene-1-carboxylate + Pyruvate (R08166, EC 4.2.99.20). Catalysed by 2-succinyl-6-hydroxy-2,4-cyclohexadiene-1-carboxylate synthase: menH (NCTC12151_01276).
4) (1R,6R)-6-Hydroxy-2-succinylcyclohexa-2,4-diene-1-carboxylate <=> 2-Succinylbenzoate. 2-Succinylbenzoate + H2O <=> (1R,6R)-6-Hydroxy-2-succinylcyclohexa-2,4-diene-1-carboxylate (R04031, EC 4.2.1.113). Catalysed by o-succinylbenzoate synthase: menC (NCTC12151_01278).
5) 2-Succinylbenzoate <=> 2-Succinylbenzoyl-CoA. ATP + 2-Succinylbenzoate + CoA <=> AMP + Diphosphate + 2-Succinylbenzoyl-CoA (R04030, EC 6.2.1.26). Catalysed by o-succinylbenzoate---CoA ligase: menE_1 (NCTC12151_01279).
6) 2-Succinylbenzoyl-CoA <=> 1,4-Dihydroxy-2-naphthoyl-CoA. 2-Succinylbenzoyl-CoA <=> 1,4-Dihydroxy-2-naphthoyl-CoA + H2O (R07263, EC 4.1.3.36). Catalysed by naphthoate synthase: menB (NCTC12151_01277).
7) 1,4-Dihydroxy-2-naphthoyl-CoA <=> 1,4-Dihydroxy-2-naphthoate. 1,4-Dihydroxy-2-naphthoyl-CoA + H2O <=> 1,4-Dihydroxy-2-naphthoate + CoA (R07262, EC 3.1.2.28). Catalysed by 1,4-dihydroxy-2-naphthoyl-CoA hydrolase: ydiI (NCTC12151_01725).
8) 1,4-Dihydroxy-2-naphthoate + all-trans-Polyprenyl diphosphate <=> Demethylmenaquinol. all-trans-Polyprenyl diphosphate + 1,4-Dihydroxy-2-naphthoate <=> Demethylmenaquinol + Diphosphate + CO2 (R10757, EC 2.5.1.74). Catalysed by 1,4-dihydroxy-2-naphthoate polyprenyltransferase: menA (NCTC12151_00100).
9) Demethylmenaquinol <=> Menaquinol. Demethylmenaquinol + S-Adenosyl-L-methionine <=> Menaquinol + S-Adenosyl-L-homocysteine (R09736, EC 2.1.1.163). Catalysed by demethylmenaquinone methyltransferase / 2-methoxy-6-polyprenyl-1,4-benzoquinol methylase: ubiE (NCTC12151_00193).

Ubiquinone biosynthesis, prokaryotes, chorismate (+ polyprenyl-PP) => ubiquinol (module M00117, complete in this genome):
1) Chorismate <=> 4-Hydroxybenzoate. 4-Hydroxybenzoate + Pyruvate <=> Chorismate (R01302, EC 4.1.3.40). Catalysed by chorismate lyase: ubiC (NCTC12151_00437).
2) 4-Hydroxybenzoate + all-trans-Polyprenyl diphosphate <=> 4-Hydroxy-3-polyprenylbenzoate. all-trans-Polyprenyl diphosphate + 4-Hydroxybenzoate <=> 4-Hydroxy-3-polyprenylbenzoate + Diphosphate (R05000, EC 2.5.1.39). Catalysed by 4-hydroxybenzoate polyprenyltransferase: ubiA (NCTC12151_00438).
3) 4-Hydroxy-3-polyprenylbenzoate <=> 2-Polyprenylphenol. 2-Polyprenylphenol + CO2 <=> 4-Hydroxy-3-polyprenylbenzoate (R04985, EC 4.1.1.98). Catalysed by 4-hydroxy-3-polyprenylbenzoate decarboxylase: ubiD (NCTC12151_00203); flavin prenyltransferase: pad1_1 (NCTC12151_02319), pad1_2 (NCTC12151_03672).
4) 2-Polyprenylphenol <=> 2-Polyprenyl-6-hydroxyphenol. 2-Polyprenylphenol + NADPH + H+ + Oxygen <=> 2-Polyprenyl-6-hydroxyphenol + NADP+ + H2O (R08768, EC 1.14.13.240). Catalysed by 2-polyprenylphenol 6-hydroxylase: ubiF_1 (NCTC12151_00554).
5) 2-Polyprenyl-6-hydroxyphenol <=> 2-Polyprenyl-6-methoxyphenol. 2-Polyprenyl-6-hydroxyphenol + S-Adenosyl-L-methionine <=> 2-Polyprenyl-6-methoxyphenol + S-Adenosyl-L-homocysteine (R08769, EC 2.1.1.222). Catalysed by 2-polyprenyl-6-hydroxyphenyl methylase / 3-demethylubiquinone-9 3-methyltransferase: ubiG_1 (NCTC12151_01296).
6) 2-Polyprenyl-6-methoxyphenol <=> 2-Methoxy-6-all-trans-polyprenyl-1,4-benzoquinol. 2-Polyprenyl-6-methoxyphenol + Oxygen <=> 2-Methoxy-6-all-trans-polyprenyl-1,4-benzoquinol + H2O (R12658, EC 1.14.13.-). Catalysed by 2-octaprenyl-6-methoxyphenol hydroxylase: ubiH (NCTC12151_00553).
7) 2-Methoxy-6-all-trans-polyprenyl-1,4-benzoquinol <=> 5-Methoxy-2-methyl-3-(all-trans-polyprenyl)benzene-1,4-diol. S-Adenosyl-L-methionine + 2-Methoxy-6-all-trans-polyprenyl-1,4-benzoquinol <=> S-Adenosyl-L-homocysteine + 5-Methoxy-2-methyl-3-(all-trans-polyprenyl)benzene-1,4-diol (R09737, EC 2.1.1.201). Catalysed by demethylmenaquinone methyltransferase / 2-methoxy-6-polyprenyl-1,4-benzoquinol methylase: ubiE.
8) 5-Methoxy-2-methyl-3-(all-trans-polyprenyl)benzene-1,4-diol <=> 3-Demethylubiquinol. 5-Methoxy-2-methyl-3-(all-trans-polyprenyl)benzene-1,4-diol + Reduced acceptor + Oxygen <=> 3-Demethylubiquinol + Acceptor + H2O (R12067, EC 1.14.99.60). Catalysed by 3-demethoxyubiquinol 3-hydroxylase: ubiF_2 (NCTC12151_02230).
9) 3-Demethylubiquinol <=> Ubiquinol. S-Adenosyl-L-methionine + 3-Demethylubiquinol <=> S-Adenosyl-L-homocysteine + Ubiquinol (R12657, EC 2.1.1.64). Catalysed by 2-polyprenyl-6-hydroxyphenyl methylase / 3-demethylubiquinone-9 3-methyltransferase: ubiG_1.

Thiamine biosynthesis, prokaryotes, AIR (+ DXP/tyrosine) => TMP/TPP (module M00127, complete in this genome):
1) Sulfur-carrier protein <=> Adenylyl-[sulfur-carrier protein]. Sulfur-carrier protein + ATP <=> Adenylyl-[sulfur-carrier protein] + Diphosphate (R07459, EC 2.7.7.73). Catalysed by sulfur carrier protein ThiS adenylyltransferase: thiF (NCTC12151_00409).
2) Adenylyl-[sulfur-carrier protein] <=> Thiocarboxy-[sulfur-carrier protein]. [Enzyme]-S-sulfanylcysteine + Adenylyl-[sulfur-carrier protein] + Reduced acceptor <=> AMP + Thiocarboxy-[sulfur-carrier protein] + [Enzyme]-cysteine + Acceptor (R07461, EC 2.8.1.4). Catalysed by tRNA uracil 4-sulfurtransferase: thiI (NCTC12151_02357).
3) New starting compound: L-Tyrosine <=> Iminoglycine. L-Tyrosine + S-Adenosyl-L-methionine + Reduced acceptor <=> Iminoglycine + 4-Cresol + 5'-Deoxyadenosine + L-Methionine + Acceptor (R10246, EC 4.1.99.19). Catalysed by 2-iminoacetate synthase: thiH (NCTC12151_00406).
4) 1-Deoxy-D-xylulose 5-phosphate + Iminoglycine + Thiocarboxy-[sulfur-carrier protein] <=> 2-[(2R,5Z)-2-Carboxy-4-methylthiazol-5(2H)-ylidene]ethyl phosphate. 1-Deoxy-D-xylulose 5-phosphate + Iminoglycine + Thiocarboxy-[sulfur-carrier protein] <=> 2-[(2R,5Z)-2-Carboxy-4-methylthiazol-5(2H)-ylidene]ethyl phosphate + Sulfur-carrier protein + 2 H2O (R10247, EC 2.8.1.10). Catalysed by thiazole synthase: thiG (NCTC12151_00407).
5) 2-[(2R,5Z)-2-Carboxy-4-methylthiazol-5(2H)-ylidene]ethyl phosphate <=> 2-(2-Carboxy-4-methylthiazol-5-yl)ethyl phosphate. Reaction R09977. No gene is listed for this step.
6) New starting compound: Aminoimidazole ribotide <=> 4-Amino-2-methyl-5-(phosphooxymethyl)pyrimidine. Aminoimidazole ribotide + S-Adenosyl-L-methionine <=> 4-Amino-2-methyl-5-(phosphooxymethyl)pyrimidine + 5'-Deoxyadenosine + L-Methionine + Formate + CO (R03472, EC 4.1.99.17). Catalysed by phosphomethylpyrimidine synthase: thiC (NCTC12151_00411).
7) 4-Amino-2-methyl-5-(phosphooxymethyl)pyrimidine <=> 4-Amino-5-hydroxymethyl-2-methylpyrimidine diphosphate. ATP + 4-Amino-2-methyl-5-(phosphooxymethyl)pyrimidine <=> ADP + 4-Amino-5-hydroxymethyl-2-methylpyrimidine diphosphate (R04509, EC 2.7.4.7). Catalysed by hydroxymethylpyrimidine/phosphomethylpyrimidine kinase: thiD (NCTC12151_00960).
8) 4-Amino-5-hydroxymethyl-2-methylpyrimidine diphosphate + 2-(2-Carboxy-4-methylthiazol-5-yl)ethyl phosphate <=> Thiamin monophosphate. 4-Amino-5-hydroxymethyl-2-methylpyrimidine diphosphate + 2-(2-Carboxy-4-methylthiazol-5-yl)ethyl phosphate <=> Thiamin monophosphate + Diphosphate + CO2 (R10712, EC 2.5.1.3). Catalysed by thiamine-phosphate pyrophosphorylase: thiE (NCTC12151_00410).
9) Thiamin monophosphate <=> Thiamin diphosphate. ATP + Thiamin monophosphate <=> ADP + Thiamin diphosphate (R00617, EC 2.7.4.16). Catalysed by thiamine-monophosphate kinase: thiL (NCTC12151_02362).

Deoxyribonucleotide biosynthesis, ADP/GDP/CDP/UDP => dATP/dGTP/dCTP/dUTP (module M00053, complete in this genome):
1) ADP <=> dADP. dADP + Thioredoxin disulfide + H2O <=> Thioredoxin + ADP (R02017, EC 1.17.4.1). Catalysed by ribonucleoside-diphosphate reductase alpha chain: nrdA (NCTC12151_01295); ribonucleoside-diphosphate reductase beta chain: nrdB (NCTC12151_01294).
2) dADP <=> dATP. ATP + dADP <=> ADP + dATP (R01137, EC 2.7.4.6). Catalysed by nucleoside-diphosphate kinase: ndk (NCTC12151_00879).
3) New starting compound: GDP <=> dGDP. dGDP + Thioredoxin disulfide + H2O <=> GDP + Thioredoxin (R02019, EC 1.17.4.1). Catalysed by ribonucleoside-diphosphate reductase alpha chain: nrdA; ribonucleoside-diphosphate reductase beta chain: nrdB.
4) dGDP <=> dGTP. ATP + dGDP <=> ADP + dGTP (R01857, EC 2.7.4.6). Catalysed by nucleoside-diphosphate kinase: ndk.
5) New starting compound: CDP <=> dCDP. dCDP + Thioredoxin disulfide + H2O <=> Thioredoxin + CDP (R02024, EC 1.17.4.1). Catalysed by ribonucleoside-diphosphate reductase alpha chain: nrdA; ribonucleoside-diphosphate reductase beta chain: nrdB.
6) dCDP <=> dCTP. ATP + dCDP <=> ADP + dCTP (R02326, EC 2.7.4.6). Catalysed by nucleoside-diphosphate kinase: ndk.
7) New starting compound: UDP <=> dUDP. dUDP + Thioredoxin disulfide + H2O <=> Thioredoxin + UDP (R02018, EC 1.17.4.1). Catalysed by ribonucleoside-diphosphate reductase alpha chain: nrdA; ribonucleoside-diphosphate reductase beta chain: nrdB.
8) dUDP <=> dUTP. ATP + dUDP <=> ADP + dUTP (R02331, EC 2.7.4.6). Catalysed by nucleoside-diphosphate kinase: ndk.

Gluconeogenesis, oxaloacetate => fructose-6P (module M00003, complete in this genome):
1) Oxaloacetate <=> Phosphoenolpyruvate. ATP + Oxaloacetate <=> ADP + Phosphoenolpyruvate + CO2 (R00341, EC 4.1.1.49). Catalysed by phosphoenolpyruvate carboxykinase (ATP): pckA (NCTC12151_00245).
2) Phosphoenolpyruvate <=> 2-Phospho-D-glycerate. 2-Phospho-D-glycerate <=> Phosphoenolpyruvate + H2O (R00658, EC 4.2.1.11). Catalysed by enolase 1/2/3: eno (NCTC12151_02415).
3) 2-Phospho-D-glycerate <=> 3-Phospho-D-glycerate (R01518, EC 5.4.2.11, 5.4.2.12). Catalysed by 2,3-bisphosphoglycerate-dependent phosphoglycerate mutase: gpmA (NCTC12151_02167); 2,3-bisphosphoglycerate-independent phosphoglycerate mutase: gpmI (NCTC12151_00148); 2,3-bisphosphoglycerate-dependent phosphoglycerate mutase: cobC_2 (NCTC12151_02691).
4) 3-Phospho-D-glycerate <=> 3-Phospho-D-glyceroyl phosphate. ATP + 3-Phospho-D-glycerate <=> ADP + 3-Phospho-D-glyceroyl phosphate (R01512, EC 2.7.2.3). Catalysed by phosphoglycerate kinase: pgk (NCTC12151_00535).
5) 3-Phospho-D-glyceroyl phosphate <=> D-Glyceraldehyde 3-phosphate. D-Glyceraldehyde 3-phosphate + Orthophosphate + NAD+ <=> 3-Phospho-D-glyceroyl phosphate + NADH + H+ (R01061, EC 1.2.1.12). Catalysed by glyceraldehyde 3-phosphate dehydrogenase (phosphorylating): gapA (NCTC12151_01454).
6) D-Glyceraldehyde 3-phosphate <=> Glycerone phosphate (R01015, EC 5.3.1.1). Catalysed by triosephosphate isomerase (TIM): tpiA_1 (NCTC12151_00159).
7) Glycerone phosphate + D-Glyceraldehyde 3-phosphate <=> D-Fructose 1,6-bisphosphate. D-Fructose 1,6-bisphosphate <=> Glycerone phosphate + D-Glyceraldehyde 3-phosphate (R01068, EC 4.1.2.13). Catalysed by fructose-bisphosphate aldolase, class II: fbaA (NCTC12151_00536), kbaY (NCTC12151_00812).
8) D-Fructose 1,6-bisphosphate <=> D-Fructose 6-phosphate. D-Fructose 1,6-bisphosphate + H2O <=> D-Fructose 6-phosphate + Orthophosphate (R00762, EC 3.1.3.11). Catalysed by fructose-1,6-bisphosphatase II: glpX (NCTC12151_00095); fructose-1,6-bisphosphatase I: fbp (NCTC12151_03073).

Siroheme biosynthesis, glutamyl-tRNA => siroheme (module M00846, complete in this genome):
1) L-Glutamyl-tRNA(Glu) <=> (S)-4-Amino-5-oxopentanoate. Reaction R04109 (hemA), as in step 2 of module M00121.
2) (S)-4-Amino-5-oxopentanoate <=> 5-Aminolevulinate. Reaction R02272 (hemL), as in step 3 of module M00121.
3) 5-Aminolevulinate <=> Porphobilinogen. Reaction R00036 (hemB), as in step 4 of module M00121.
4) Porphobilinogen <=> Hydroxymethylbilane. Reaction R00084 (hemC), as in step 5 of module M00121.
5) Hydroxymethylbilane <=> Uroporphyrinogen III. Reaction R03165 (NCTC12151_03571), as in step 6 of module M00121.
6) Uroporphyrinogen III <=> Precorrin 2. 2 S-Adenosyl-L-methionine + Uroporphyrinogen III <=> 2 S-Adenosyl-L-homocysteine + Precorrin 2 (R03194, EC 2.1.1.107). Catalysed by uroporphyrin-III C-methyltransferase / precorrin-2 dehydrogenase / sirohydrochlorin ferrochelatase: cysG (NCTC12151_01222); uroporphyrin-III C-methyltransferase: hemX (NCTC12151_03572).
7) Precorrin 2 <=> Sirohydrochlorin. Precorrin 2 + NAD+ <=> Sirohydrochlorin + NADH + H+ (R03947, EC 1.3.1.76). Catalysed by uroporphyrin-III C-methyltransferase / precorrin-2 dehydrogenase / sirohydrochlorin ferrochelatase: cysG.
8) Sirohydrochlorin <=> Siroheme. Siroheme + 2 H+ <=> Fe2+ + Sirohydrochlorin (R02864, EC 4.99.1.4). Catalysed by uroporphyrin-III C-methyltransferase / precorrin-2 dehydrogenase / sirohydrochlorin ferrochelatase: cysG.

Ubiquinone biosynthesis, O2-independent, prokaryotes, chorismate (+ polyprenyl-PP) => ubiquinol (module M00989, complete in this genome):
1) Chorismate <=> 4-Hydroxybenzoate. Reaction R01302 (ubiC), as in step 1 of module M00117.
2) 4-Hydroxybenzoate + all-trans-Polyprenyl diphosphate <=> 4-Hydroxy-3-polyprenylbenzoate. Reaction R05000 (ubiA), as in step 2 of module M00117.
3) 4-Hydroxy-3-polyprenylbenzoate <=> 2-Polyprenylphenol. Reaction R04985 (ubiD, pad1_1, pad1_2), as in step 3 of module M00117.
